One subsystem of GCA_006742065.1 (dienerlab/2026_strain_course), a genome-scale metabolic model of an organism or community that the file does not name: 3 reactions and 1 gene.

1. 3-oxoadipate:NAD+ oxidoreductase, EC 1.3.1.32
   H+ + NADH + Maleylacetate → NAD + 3-Oxoadipate  (cytosol)
   Genes: AP019716_1_2358
   KEGG R02988; MetaNetX MNXR107871

2. 3-oxoadipate:NADP+ oxidoreductase, EC 1.3.1.32
   H+ + NADPH + Maleylacetate → NADP + 3-Oxoadipate  (cytosol)
   Genes: AP019716_1_2358
   KEGG R02989; MetaNetX MNXR107872

3. maleylacetate reductase, EC 1.3.1.32
   H+ + NADH + 5-Methylmaleylacetate → NAD + 2-Methyl-3-oxoadipate  (cytosol)
   Genes: AP019716_1_2358

Subsystem: 3,4,6-trichlorocatechol degradation